One subsystem of Path2Models BMID000000141796, a genome-scale metabolic model of Desulfococcus oleovorans (strain DSM 6200 / Hxd3): 7 reactions and 15 genes.
The model assigns no subsystems; reactions are grouped by the KEGG pathway of their KEGG reaction, so a group may be only a fragment of its pathway. Arrows are two-way because the pipeline did not curate directions.

reaction | equation | compartment | EC | gene rule | PMID
dTDP-6-deoxy-L-talose:NADP+ 4-oxidoreductase | H(+) + dTDP-4-dehydro-6-deoxy-L-mannose(2-) + NADPH <-> NADP(+) + dTDP-6-deoxy-beta-L-mannose | intracellular | 1.1.1.133, 1.1.1.134 | Dole_2525 or MetaCyc_GHF3_2561_MONOMER | -
dTDP-4-dehydro-6-deoxy-D-glucose 3,5-epimerase | dTDP-4-dehydro-6-deoxy-L-mannose(2-) <-> dTDP-4-dehydro-6-deoxy-alpha-D-glucose | intracellular | 5.1.3.13 | Dole_1012 or Dole_1961 or MetaCyc_GHF3_1033_MONOMER or MetaCyc_GHF3_1987_MONOMER | -
dTDPglucose 4,6-hydro-lyase | H2O + dTDP-4-dehydro-6-deoxy-alpha-D-glucose <-> dTDP-alpha-D-glucose | intracellular | 4.2.1.46 | Dole_1010 or Dole_1280 or MetaCyc_GHF3_1031_MONOMER | -
dTTP:alpha-D-glucose-1-phosphate thymidylyltransferase | H(+) + diphosphate(3-) + dTDP-alpha-D-glucose <-> H(+) + dTTP(3-) + alpha-D-glucose 1-phosphate(2-) | intracellular | 2.7.7.24, 2.7.7.33 | Dole_0521 or Dole_1011 or MetaCyc_GHF3_1032_MONOMER | -
alpha-D-Glucose 1-phosphate 1,6-phosphomutase | beta-D-glucose 6-phosphate(2-) <-> alpha-D-glucose 1-phosphate(2-) | intracellular | 5.4.2.2, 5.4.2.5 | Dole_1175 | -
1D-myo-inositol-3-phosphate lyase (isomerizing) | beta-D-glucose 6-phosphate(2-) <-> 1D-myo-inositol 3-phosphate(2-) | intracellular | 5.5.1.4 | - | -
1D-myo-Inositol 3-phosphate phosphohydrolase | H2O + 1D-myo-inositol 3-phosphate(2-) <-> myo-inositol + phosphate | intracellular | 3.1.3.25 | Dole_0004 or MetaCyc_GHF3_4_MONOMER | -

Genes: Dole_0004, MetaCyc_GHF3_4_MONOMER, Dole_2525, MetaCyc_GHF3_2561_MONOMER, Dole_1012, Dole_1961, MetaCyc_GHF3_1033_MONOMER, MetaCyc_GHF3_1987_MONOMER, Dole_1010, Dole_1280, MetaCyc_GHF3_1031_MONOMER, Dole_0521, Dole_1011, MetaCyc_GHF3_1032_MONOMER, Dole_1175

Subsystem: Streptomycin biosynthesis